One subsystem of AGORA2 Helicobacter pylori Hp P 4d, a genome-scale metabolic model of Helicobacter pylori Hp P 4d, version 2.01: 8 reactions and 10 genes.
Reactions are grouped by the subsystem they have in other AGORA2 strains.

- D-Fructose 1-phosphate <-> Dihydroxyacetone phosphate + D-Glyceraldehyde in the cytoplasm. D-Fructose 1-Phosphate D-Glyceraldehyde-3-Phosphate-Lyase (EC 4.1.2.13), encoded by AYS66_RS01960.
- GDP + H+ + D-Mannose 1-phosphate -> GDP-alpha-D-mannose(2-) + phosphate in the cytoplasm. Mannose-1-Phosphate Guanylyltransferase (GDP) (EC 2.7.7.22), encoded by AYS66_RS01305 or AYS66_RS01305.
- GDP-alpha-D-mannose(2-) -> GDP-4-dehydro-6-deoxy-alpha-D-mannose(2-) + H2O in the cytoplasm. GDP-D-Mannose Dehydratase (EC 4.2.1.47), encoded by WP_000659838.1 or AYS66_RS01310.
- GDP-4-dehydro-6-deoxy-alpha-D-mannose(2-) + H+ + NADPH -> GDP-L-fucose(2-) + NADP+ in the cytoplasm. GDP-L-Fucose Synthase (EC 1.1.1.271), encoded by AYS66_RS01315.
- D-Mannose 1-phosphate <-> D-Mannose 6-phosphate in the cytoplasm. Phosphomannomutase (EC 5.4.2.8), encoded by AYS66_RS04425.
- D-Mannose 6-phosphate <-> D-Fructose 6-phosphate in the cytoplasm. Mannose-6-Phosphate Isomerase (EC 5.3.1.8), encoded by AYS66_RS01305.
- H2O + NAD+ + Salicylaldehyde <-> 2 H+ + NADH + Salicylic acid, o-Hydroxybenzoic acid in the cytoplasm. salicylaldehyde:NAD+ oxidoreductase, encoded by AYS66_RS04885 or WP_000860975.1.
- D-glucose <-> D-Fructose in the cytoplasm. xylose isomerase (EC 5.3.1.5), encoded by AYS66_RS05000 or WP_000957647.1.

Subsystem: Fructose and mannose metabolism